AGORA2 Escherichia coli 2785200: Squalene and cholesterol synthesis
Organism: Escherichia coli 2785200
4 reactions and 6 genes.

- (R)-5-Diphosphomevalonate + ATP -> ADP + Carbon dioxide + Isopentenyl diphosphate + hydrogenphosphate in the cytosol. Diphosphomevalonate Decarboxylase, Cytosol, encoded by WP_001724175.1.
- Isopentenyl diphosphate <-> Dimethylallyl diphosphate in the cytosol. Isopentenyl-Diphosphate D-Isomerase (EC 5.3.3.2), encoded by WP_001192790.1 or EC2785200_RS17250.
- Farnesyl diphosphate <-> alpha-Farnesene + Diphosphate in the cytosol. (2E,6E)-farnesyl-diphosphate diphosphate-lyase(alpha-farnesene-forming), encoded by WP_001723745.1 or EC2785200_RS14650.
- ATP + (R)-mevalonate -> (R)-5-phosphonatomevalonate(3-) + ADP + proton in the cytosol. Mevalonate Kinase (ATP) Cytosol, encoded by WP_001219309.1.